De Novo Triacylglycerol Biosynthesis TG(18:3(6Z,9Z,12Z)/22:6(4Z,7Z,10Z,13Z,16Z,19Z)/22:2(13Z,16Z)) (SMP0157013)

Organism: Bos taurus
Category: Metabolite Pathway / Metabolic
Propagated by homology from SMP0024712

Reactions among these elements
1. Dihydroxyacetone phosphate + NADH => Glycerol 3-phosphate + NAD; catalyst: Glycerol-3-phosphate dehydrogenase [NAD(+)], cytoplasmic (GPD1)
2. γ-Linolenoyl-CoA + Glycerol 3-phosphate => Coenzyme A + LysoPA(18:3(6Z,9Z,12Z)/0:0); catalyst: Glycerol-3-phosphate acyltransferase (GNPAT)
3. LysoPA(18:3(6Z,9Z,12Z)/0:0) + Docosahexaenoyl-CoA => Coenzyme A + PA(18:3(6Z,9Z,12Z)/22:6(4Z,7Z,10Z,13Z,16Z,19Z)); catalyst: 1-Acyl-sn-glycerol-3-phosphate acyltransferase (AGPAT1)
4. PA(18:3(6Z,9Z,12Z)/22:6(4Z,7Z,10Z,13Z,16Z,19Z)) + Water => DG(18:3(6Z,9Z,12Z)/22:6(4Z,7Z,10Z,13Z,16Z,19Z)/0:0) + Phosphate; catalyst: Phosphatidate phosphatase
5. DG(18:3(6Z,9Z,12Z)/22:6(4Z,7Z,10Z,13Z,16Z,19Z)/0:0) + Docosadienoyl-CoA => TG(18:3(6Z,9Z,12Z)/22:6(4Z,7Z,10Z,13Z,16Z,19Z)/22:2(13Z,16Z)) + Coenzyme A; catalyst: Diacylglycerol O-acyltransferase

Proteins
Glycerol-3-phosphate dehydrogenase [NAD(+)], cytoplasmic (GPD1, Q5EA88)

Metabolites
Coenzyme A; DG(18:3(6Z,9Z,12Z)/22:6(4Z,7Z,10Z,13Z,16Z,19Z)/0:0); Dihydroxyacetone phosphate; Docosadienoyl-CoA; Docosahexaenoyl-CoA; Glycerol 3-phosphate; Hydrogen Ion; LysoPA(18:3(6Z,9Z,12Z)/0:0); NAD; NADH; PA(18:3(6Z,9Z,12Z)/22:6(4Z,7Z,10Z,13Z,16Z,19Z)); Phosphate; TG(18:3(6Z,9Z,12Z)/22:6(4Z,7Z,10Z,13Z,16Z,19Z)/22:2(13Z,16Z)); Water; γ-Linolenoyl-CoA

Description
A triglyceride (TG, triacylglycerol, TAG, or triacylglyceride) is an ester derived from glycerol and three fatty acids. Triglycerides are the main constituents of body fat in humans and other animals, as well as vegetable fat. They are also present in the blood to enable the bidirectional transference of adipose fat and blood glucose from the liver, and are a major component of human skin oils. (Wikipedia) De novo biosynthesis of triglycerides is also known as the phosphatidic acid pathway, and it is mainly associated with the liver and adipose tissue. All membrane-localized enzymes are coloured dark green in the image. First, dihydroxyacetone phosphate (or glycerone phosphate) from glycolysis is used by the cytosolic enzyme glycerol-3-phosphate dehydrogenase [NAD(+)] to synthesize sn-glycerol 3-phosphate. Second, the mitochondrial outer membrane enzyme glycerol-3-phosphate acyltransferase esterifies an acyl-group to the sn-1 position of sn-glycerol 3-phosphate to form 1-acyl-sn-glycerol 3-phosphate (lysophosphatidic acid or LPA). The next three steps are localized to the endoplasmic reticulum membrane. The enzyme 1-acyl-sn-glycerol-3-phosphate acyltransferase converts LPA into phosphatidic acid (1,2-diacyl-sn-glycerol 3-phosphate) by esterifying an acyl-group to the sn-2 position of the glycerol backbone. Next, magnesium-dependent phosphatidate phosphatase catalyzes the conversion of phosphatidic acid into diacylglycerol. Last, the enzyme diacylglycerol O-acyltransferase synthesizes triacylglycerol from diacylglycerol and a fatty acyl-CoA.

References
PMID 16305752, PMID 16276094, PMID 11860120, PMID 19393038, PMID 11827942, PMID 12077321